One subsystem of allWorkspace (diCenzo-Lab/011_2023_Soybean_FBA), a genome-scale metabolic model of an organism or community that the file does not name: 243 reactions.
The model file names no subsystems; reactions are grouped by the subsystem or pathway that their identifiers have in BiGG, VMH, KEGG or MetaCyc, so a group may be only a fragment of its pathway.

1. 10-FORMYL-THF pc
   10-FORMYL-THF p [plastid] <=> 10-FORMYL-THF c [cytosol]

2. 2KETOBUTYRYL-TRANS
   acetoacetate [cytosol] <=> 3-KETOBUTYRATE m [mitochondrion]

3. 2KG-2K-ADIPATE mc
   2K-ADIPATE c [cytosol] + 2-oxoglutarate [mitochondrion] <=> 2-oxoglutarate [cytosol] + 2K-ADIPATE m [mitochondrion]

4. 2KG MAL mc
   (S)-malate [cytosol] + 2-oxoglutarate [mitochondrion] <=> 2-oxoglutarate [cytosol] + (S)-malate [mitochondrion]

5. 2KG MAL pc
   (S)-malate [cytosol] + 2-oxoglutarate [plastid] <=> 2-oxoglutarate [cytosol] + (S)-malate [plastid]

6. 2KG SUC mc
   succinate [cytosol] + 2-oxoglutarate [mitochondrion] <=> 2-oxoglutarate [cytosol] + succinate [mitochondrion]

7. OAA SUC mc
   succinate [cytosol] + OXALACETIC ACID m [mitochondrion] <=> OXALACETIC ACID c [cytosol] + succinate [mitochondrion]

8. OAA ACONITATE mc
   H+ [cytosol] + cis-aconitate [cytosol] + OXALACETIC ACID m [mitochondrion] <=> H+ [mitochondrion] + cis-aconitate [mitochondrion] + OXALACETIC ACID c [cytosol]

9. MAL ACONITATE mc
   H+ [cytosol] + cis-aconitate [cytosol] + (S)-malate [mitochondrion] <=> H+ [mitochondrion] + (S)-malate [cytosol] + cis-aconitate [mitochondrion]

10. GLT MAL pc
   (S)-malate [cytosol] + L-glutamate [plastid] <=> L-glutamate [cytosol] + (S)-malate [plastid]

11. GLN GLU mc
   L-glutamate [cytosol] + L-glutamine [mitochondrion] <=> L-glutamine [cytosol] + L-glutamate [mitochondrion]

12. GLN GLU pc
   L-glutamate [cytosol] + L-glutamine [plastid] <=> L-glutamine [cytosol] + L-glutamate [plastid]

13. PRO GLU mc
   L-glutamate [cytosol] + L-proline [mitochondrion] <=> L-glutamate [mitochondrion] + L-proline [cytosol]

14. PRO mc
   L-proline [mitochondrion] <=> L-proline [cytosol]

15. PRO pc
   PRO p [plastid] <=> L-proline [cytosol]

16. GLT xc
   GLT x [peroxisome] <=> L-glutamate [cytosol]

17. MAL ISOCITRATE mc
   H+ [cytosol] + D-threo-isocitrate [cytosol] + (S)-malate [mitochondrion] <=> H+ [mitochondrion] + (S)-malate [cytosol] + D-threo-isocitrate [mitochondrion]

18. MAL xc
   MAL x [peroxisome] <=> (S)-malate [cytosol]

19. OAA MAL mc
   (S)-malate [cytosol] + OXALACETIC ACID m [mitochondrion] <=> (S)-malate [mitochondrion] + OXALACETIC ACID c [cytosol]

20. OAA CIT mc
   H+ [cytosol] + citrate [cytosol] + OXALACETIC ACID m [mitochondrion] <=> H+ [mitochondrion] + citrate [mitochondrion] + OXALACETIC ACID c [cytosol]

21. OAA xc
   OXALACETIC ACID x [peroxisome] <=> OXALACETIC ACID c [cytosol]

22. PROTON mc
   H+ [cytosol] <=> H+ [mitochondrion]

23. PYRUVATE H+ mc
   H+ [mitochondrion] + pyruvate [mitochondrion] <=> pyruvate [cytosol] + Pumped-PROTON m [mitochondrion]

24. PYRUVATE pc
   PYRUVATE p [plastid] <=> pyruvate [cytosol]

25. Pi H+ mc
   H+ [mitochondrion] + phosphate [mitochondrion] <=> Pumped-PROTON m [mitochondrion] + phosphate [cytosol]

26. SUC Pi mc
   phosphate [cytosol] + succinate [mitochondrion] <=> succinate [cytosol] + phosphate [mitochondrion]

27. 2OXOBUT-TRANS
   2-oxobutanoate [plastid] <=> 2-oxobutanoate [cytosol]

28. 4-AMINO-BUTYRATE mc
   4-AMINO-BUTYRATE m [mitochondrion] <=> 4-AMINO-BUTYRATE c [cytosol]

29. 5-METHYL-THF pc
   5-METHYL-THF p [plastid] <=> 5-METHYL-THF c [cytosol]

30. ACETALD mc
   ACETALD m [mitochondrion] <=> ACETALD c [cytosol]

31. ACET mc
   acetate [mitochondrion] <=> ACET c [cytosol]

32. ACET pc
   ACET p [plastid] <=> ACET c [cytosol]

33. AMP ATP xc
   ATP [cytosol] + AMP [peroxisome] <=> AMP [cytosol] + ATP [peroxisome]

34. AMP pc
   AMP p [plastid] <=> AMP [cytosol]

35. ARG mc
   L-arginine [mitochondrion] <=> L-arginine [cytosol]

36. ARG ORNITHINE mc
   L-arginine [mitochondrion] + L-ornithine [cytosol] <=> L-arginine [cytosol] + L-ornithine [mitochondrion]

37. ASCORBATE CPD-330 mc
   L-ascorbate [mitochondrion] + L-galactono-1,4-lactone [cytosol] <=> L-ascorbate [cytosol] + L-galactono-1,4-lactone [mitochondrion]

38. ATP ADP Pi pc
   phosphate [cytosol] + ADP [cytosol] + ATP [plastid] <=> phosphate [plastid] + ATP [cytosol] + ADP [plastid]

39. ATP ADP xc
   ADP [cytosol] + ATP [peroxisome] <=> ATP [cytosol] + ADP [peroxisome]

40. ATP AMP mc
   AMP [cytosol] + ATP [mitochondrion] <=> ATP [cytosol] + AMP [mitochondrion]

41. ATP pc
   ATP [plastid] <=> ATP [cytosol]

42. Alpha-Linolenate
   Alpha-linolenate [plastid] <=> Alpha-linolenate [cytosol]

43. CO2 mc
   CO2 [mitochondrion] <=> CO2 [cytosol]

44. CO2 pc
   CARBON-DIOXIDE p [plastid] <=> CO2 [cytosol]

45. CO2 xc
   CARBON-DIOXIDE x [peroxisome] <=> CO2 [cytosol]

46. CPD-4211 xc
   CPD-4211 x [peroxisome] <=> CPD-4211 c [cytosol]

47. CPD-499 xc
   CPD-499 x [peroxisome] <=> CPD-499 c [cytosol]

48. CYS mc
   CYS m [mitochondrion] <=> L-cysteine [cytosol]

49. CYS pc
   CYS p [plastid] <=> L-cysteine [cytosol]

50. DELTA3-ISOPENTENYL-PP pc
   DELTA3-ISOPENTENYL-PP p [plastid] <=> DELTA3-ISOPENTENYL-PP c [cytosol]

51. DELTA3-ISOPENTENYL-PP xc
   DELTA3-ISOPENTENYL-PP x [peroxisome] <=> DELTA3-ISOPENTENYL-PP c [cytosol]

52. DHAP Pi pc
   phosphate [cytosol] + dihydroxyacetone phosphate [plastid] <=> dihydroxyacetone phosphate [cytosol] + phosphate [plastid]

53. DI-H-OROTATE pc
   DI-H-OROTATE p [plastid] <=> DI-H-OROTATE c [cytosol]

54. DUMP mc
   DUMP m [mitochondrion] <=> DUMP c [cytosol]

55. FORMATE pc
   FORMATE p [plastid] <=> FORMATE c [cytosol]

56. FUM pc
   FUM p [plastid] <=> fumarate [cytosol]

57. GAP 3PGA pc
   D-glyceraldehyde 3-phosphate [plastid] + 3-phospho-D-glycerate [cytosol] <=> D-glyceraldehyde 3-phosphate [cytosol] + 3-phospho-D-glycerate [plastid]

58. GLUTACONYL-COA CO-A mc
   CoA [cytosol] + GLUTACONYL-COA m [mitochondrion] <=> CoA [mitochondrion] + GLUTACONYL-COA c [cytosol]

59. GLUTACONYL-COA CO-A xc
   CoA [cytosol] + GLUTACONYL-COA x [peroxisome] <=> CoA [peroxisome] + GLUTACONYL-COA c [cytosol]

60. GLYCERATE pc
   GLYCERATE p [plastid] <=> GLYCERATE c [cytosol]

61. Glycerate xc
   GLYCERATE x [peroxisome] <=> GLYCERATE c [cytosol]

62. GLYOX pc
   GLYOX p [plastid] <=> GLYOX c [cytosol]

63. GLYOX xc
   GLYOX x [peroxisome] <=> GLYOX c [cytosol]

64. GLY pc
   GLY p [plastid] <=> GLY c [cytosol]

65. GLY xc
   GLY x [peroxisome] <=> GLY c [cytosol]

66. Glycolate pc
   GLYCOLLATE p [plastid] <=> GLYCOLLATE c [cytosol]

67. Glycolate xc
   GLYCOLLATE x [peroxisome] <=> GLYCOLLATE c [cytosol]

68. H2O pc
   H2O [plastid] <=> H2O [cytosol]

69. ARACHIDIC
   H2O [cytosol] + ATP [cytosol] + arachidate [cytosol] => H+ [cytosol] + phosphate [cytosol] + ADP [cytosol] + arachidate [peroxisome]

70. PROTON pc
   H+ [cytosol] <=> H+ [plastid]

71. Pi H+ pc
   H+ [plastid] + phosphate [plastid] <=> H+ [cytosol] + phosphate [cytosol]

72. PROTON xc
   H+ [cytosol] <=> H+ [peroxisome]

73. H2O xc
   H2O [peroxisome] <=> H2O [cytosol]

74. PALMITATE rev xc
   2 H2O [cytosol] + 2 ATP [cytosol] + palmitate [cytosol] => 2 H+ [cytosol] + 2 phosphate [cytosol] + 2 ADP [cytosol] + PALMITATE x [peroxisome]

75. HIS pc
   HIS p [plastid] <=> L-histidine [cytosol]

76. HOMO-CYS pc
   HOMO-CYS p [plastid] <=> HOMO-CYS c [cytosol]

77. HS mc
   HS m [mitochondrion] <=> hydrogen sulfide [cytosol]

78. HS pc
   hydrogen sulfide [plastid] <=> hydrogen sulfide [cytosol]

79. ILE pc
   ILE p [plastid] <=> ILE c [cytosol]

80. L-ASPARTATE pc
   L-ASPARTATE p [plastid] <=> L-aspartate [cytosol]

81. L-ASPARTATE xc
   L-ASPARTATE x [peroxisome] <=> L-aspartate [cytosol]

82. L-GAMMA-GLUTAMYLCYSTEINE pc
   L-GAMMA-GLUTAMYLCYSTEINE p [plastid] <=> L-GAMMA-GLUTAMYLCYSTEINE c [cytosol]

83. LEU pc
   LEU p [plastid] <=> LEU c [cytosol]

84. LYS pc
   LYS p [plastid] <=> L-lysine [cytosol]

85. Linoleate
   LINOLEIC ACID p [plastid] <=> LINOLEIC ACID c [cytosol]

86. MALTOSE pc
   MALTOSE p [plastid] <=> maltose [cytosol]

87. METHYLENE-THF mc
   METHYLENE-THF m [mitochondrion] <=> METHYLENE-THF c [cytosol]

88. METHYLENE-THF pc
   METHYLENE-THF p [plastid] <=> METHYLENE-THF c [cytosol]

89. MET pc
   MET p [plastid] <=> MET c [cytosol]

90. MG+2 pc
   Mg+2 p [plastid] <=> MG+2 c [cytosol]

91. NITRITE pc
   NITRITE p [plastid] <=> NITRITE c [cytosol]

92. O2 mc
   OXYGEN-MOLECULE m [mitochondrion] <=> oxygen [cytosol]

93. O2 pc
   oxygen [plastid] <=> oxygen [cytosol]

94. O2 xc
   oxygen [peroxisome] <=> oxygen [cytosol]

95. OROTATE pc
   OROTATE p [plastid] <=> OROTATE c [cytosol]

96. Oleate
   OLEATE-CPD p [plastid] <=> oleate [cytosol]

97. PALMITATE pc
   PALMITATE p [plastid] <=> palmitate [cytosol]

98. PEP Pi pc
   phosphate [cytosol] + phosphoenolpyruvate [plastid] <=> phosphate [plastid] + phosphoenolpyruvate [cytosol]

99. PHE pc
   PHE p [plastid] <=> PHE c [cytosol]

100. Pi xc
   Pi x [peroxisome] <=> phosphate [cytosol]

101. S-ALLANTOIN xc
   S-ALLANTOIN x [peroxisome] <=> S-ALLANTOIN c [cytosol]

102. SAM SHAC pc
   S-adenosyl-L-homocysteine [cytosol] + S-adenosyl-L-methionine [plastid] <=> S-adenosyl-L-methionine [cytosol] + S-adenosyl-L-homocysteine [plastid]

103. SER mc
   SER m [mitochondrion] <=> SER c [cytosol]

104. SER pc
   SER p [plastid] <=> SER c [cytosol]

105. SER xc
   SER x [peroxisome] <=> SER c [cytosol]

106. SO4 pc
   SULFATE p [plastid] <=> sulfate [cytosol]

107. Stearate
   stearate [plastid] <=> stearate [cytosol]

108. THF mc
   THF m [mitochondrion] <=> THF c [cytosol]

109. THF pc
   THF p [plastid] <=> THF c [cytosol]

110. THREO-DS-ISO-CITRATE xc
   THREO-DS-ISO-CITRATE x [peroxisome] <=> D-threo-isocitrate [cytosol]

111. THR pc
   THR p [plastid] <=> THR c [cytosol]

112. TMP mc
   TMP m [mitochondrion] <=> TMP c [cytosol]

113. TRP pc
   TRP p [plastid] <=> TRP c [cytosol]

114. TYR pc
   TYR p [plastid] <=> TYR c [cytosol]

115. UBIQUINONE UBIQUINOL mc
   an ubiquinone [mitochondrion] + an ubiquinol [cytosol] <=> an ubiquinol [mitochondrion] + an ubiquinone [cytosol]

116. URATE xc
   URATE x [peroxisome] <=> URATE c [cytosol]

117. UREA mc
   UREA m [mitochondrion] <=> urea [cytosol]

118. UTP pc
   UTP p [plastid] <=> UTP c [cytosol]

119. VAL pc
   VAL p [plastid] <=> VAL c [cytosol]

120. X5P Pi pc
   D-xylulose 5-phosphate [plastid] + phosphate [cytosol] <=> phosphate [plastid] + D-xylulose 5-phosphate [cytosol]

121. 10-FORMYL-THF pc
   10-FORMYL-THF p [plastid] <=> 10-FORMYL-THF c [cytosol]

122. 2-KETOGLUTARATE xc
   2-KETOGLUTARATE x [peroxisome] <=> 2-oxoglutarate [cytosol]

123. 2KG-2K-ADIPATE mc
   2K-ADIPATE c [cytosol] + 2-oxoglutarate [mitochondrion] <=> 2-oxoglutarate [cytosol] + 2K-ADIPATE m [mitochondrion]

124. 2KG CIT mc
   H+ [cytosol] + 2-oxoglutarate [mitochondrion] + citrate [cytosol] <=> H+ [mitochondrion] + 2-oxoglutarate [cytosol] + citrate [mitochondrion]

125. 2KG MAL pc
   (S)-malate [cytosol] + 2-oxoglutarate [plastid] <=> 2-oxoglutarate [cytosol] + (S)-malate [plastid]

126. GLT MAL pc
   (S)-malate [cytosol] + L-glutamate [plastid] <=> L-glutamate [cytosol] + (S)-malate [plastid]

127. GLN GLU mc
   L-glutamate [cytosol] + L-glutamine [mitochondrion] <=> L-glutamine [cytosol] + L-glutamate [mitochondrion]

128. GLN GLU pc
   L-glutamate [cytosol] + L-glutamine [plastid] <=> L-glutamine [cytosol] + L-glutamate [plastid]

129. L-ASPARTATE GLU mc
   L-glutamate [cytosol] + L-aspartate [mitochondrion] <=> L-aspartate [cytosol] + L-glutamate [mitochondrion]

130. L-ASPARTATE pc
   L-ASPARTATE p [plastid] <=> L-aspartate [cytosol]

131. L-ASPARTATE xc
   L-ASPARTATE x [peroxisome] <=> L-aspartate [cytosol]

132. GLT xc
   GLT x [peroxisome] <=> L-glutamate [cytosol]

133. CIT ACONITATE mc
   cis-aconitate [cytosol] + citrate [mitochondrion] <=> cis-aconitate [mitochondrion] + citrate [cytosol]

134. OAA ACONITATE mc
   H+ [cytosol] + cis-aconitate [cytosol] + OXALACETIC ACID m [mitochondrion] <=> H+ [mitochondrion] + cis-aconitate [mitochondrion] + OXALACETIC ACID c [cytosol]

135. OAA Pi mc
   phosphate [cytosol] + OXALACETIC ACID m [mitochondrion] <=> OXALACETIC ACID c [cytosol] + phosphate [mitochondrion]

136. OAA SUC mc
   succinate [cytosol] + OXALACETIC ACID m [mitochondrion] <=> OXALACETIC ACID c [cytosol] + succinate [mitochondrion]

137. OAA xc
   OXALACETIC ACID x [peroxisome] <=> OXALACETIC ACID c [cytosol]

138. SUC CIT mc
   H+ [cytosol] + citrate [cytosol] + succinate [mitochondrion] <=> H+ [mitochondrion] + succinate [cytosol] + citrate [mitochondrion]

139. MAL CIT mc
   H+ [cytosol] + citrate [cytosol] + (S)-malate [mitochondrion] <=> H+ [mitochondrion] + (S)-malate [cytosol] + citrate [mitochondrion]

140. MAL Pi mc
   phosphate [cytosol] + (S)-malate [mitochondrion] <=> (S)-malate [cytosol] + phosphate [mitochondrion]

141. MAL xc
   MAL x [peroxisome] <=> (S)-malate [cytosol]

142. PROTON mc
   H+ [cytosol] <=> H+ [mitochondrion]

143. PYRUVATE H+ mc
   H+ [mitochondrion] + pyruvate [mitochondrion] <=> pyruvate [cytosol] + Pumped-PROTON m [mitochondrion]

144. PYRUVATE pc
   PYRUVATE p [plastid] <=> pyruvate [cytosol]

145. Pi H+ mc
   H+ [mitochondrion] + phosphate [mitochondrion] <=> Pumped-PROTON m [mitochondrion] + phosphate [cytosol]

146. SUC FUM mc
   succinate [mitochondrion] + fumarate [cytosol] <=> succinate [cytosol] + fumarate [mitochondrion]

147. 2KETOBUTYRYL-TRANS
   acetoacetate [cytosol] <=> 3-KETOBUTYRATE m [mitochondrion]

148. 2OXOBUT-TRANS
   2-oxobutanoate [plastid] <=> 2-oxobutanoate [cytosol]

149. 4-AMINO-BUTYRATE mc
   4-AMINO-BUTYRATE m [mitochondrion] <=> 4-AMINO-BUTYRATE c [cytosol]

150. 5-METHYL-THF pc
   5-METHYL-THF p [plastid] <=> 5-METHYL-THF c [cytosol]

151. ACETALD mc
   ACETALD m [mitochondrion] <=> ACETALD c [cytosol]

152. ACET mc
   acetate [mitochondrion] <=> ACET c [cytosol]

153. ACET pc
   ACET p [plastid] <=> ACET c [cytosol]

154. ACET xc
   ACET x [peroxisome] <=> ACET c [cytosol]

155. AMINO-OH-HYDROXYMETHYL-DIHYDROPTERIDINE mc
   AMINO-OH-HYDROXYMETHYL-DIHYDROPTERIDINE m [mitochondrion] <=> AMINO-OH-HYDROXYMETHYL-DIHYDROPTERIDINE c [cytosol]

156. AMP ATP xc
   ATP [cytosol] + AMP [peroxisome] <=> AMP [cytosol] + ATP [peroxisome]

157. AMP pc
   AMP p [plastid] <=> AMP [cytosol]

158. ARG ORNITHINE mc
   L-arginine [mitochondrion] + L-ornithine [cytosol] <=> L-arginine [cytosol] + L-ornithine [mitochondrion]

159. ARG mc
   L-arginine [mitochondrion] <=> L-arginine [cytosol]

160. ASCORBATE CPD-330 mc
   L-ascorbate [mitochondrion] + L-galactono-1,4-lactone [cytosol] <=> L-ascorbate [cytosol] + L-galactono-1,4-lactone [mitochondrion]

161. ATP ADP Pi pc
   phosphate [cytosol] + ADP [cytosol] + ATP [plastid] <=> phosphate [plastid] + ATP [cytosol] + ADP [plastid]

162. ATP ADP mc
   ADP [cytosol] + ATP [mitochondrion] <=> ATP [cytosol] + ADP [mitochondrion]

163. ATP ADP xc
   ADP [cytosol] + ATP [peroxisome] <=> ATP [cytosol] + ADP [peroxisome]

164. ATP AMP mc
   AMP [cytosol] + ATP [mitochondrion] <=> ATP [cytosol] + AMP [mitochondrion]

165. ATP pc
   ATP [plastid] <=> ATP [cytosol]

166. Alpha-Linolenate
   Alpha-linolenate [plastid] <=> Alpha-linolenate [cytosol]

167. CO2 mc
   CO2 [mitochondrion] <=> CO2 [cytosol]

168. CO2 pc
   CARBON-DIOXIDE p [plastid] <=> CO2 [cytosol]

169. CO2 xc
   CARBON-DIOXIDE x [peroxisome] <=> CO2 [cytosol]

170. CPD-4211 xc
   CPD-4211 x [peroxisome] <=> CPD-4211 c [cytosol]

171. CPD-499 xc
   CPD-499 x [peroxisome] <=> CPD-499 c [cytosol]

172. CYS mc
   CYS m [mitochondrion] <=> L-cysteine [cytosol]

173. CYS pc
   CYS p [plastid] <=> L-cysteine [cytosol]

174. DELTA3-ISOPENTENYL-PP pc
   DELTA3-ISOPENTENYL-PP p [plastid] <=> DELTA3-ISOPENTENYL-PP c [cytosol]

175. DI-H-OROTATE pc
   DI-H-OROTATE p [plastid] <=> DI-H-OROTATE c [cytosol]

176. DUMP mc
   DUMP m [mitochondrion] <=> DUMP c [cytosol]

177. FORMATE pc
   FORMATE p [plastid] <=> FORMATE c [cytosol]

178. FUM pc
   FUM p [plastid] <=> fumarate [cytosol]

179. G6P Pi pc
   phosphate [cytosol] + β-D-glucose 6-phosphate [plastid] <=> phosphate [plastid] + β-D-glucose 6-phosphate [cytosol]

180. GAP Pi pc
   D-glyceraldehyde 3-phosphate [plastid] + phosphate [cytosol] <=> phosphate [plastid] + D-glyceraldehyde 3-phosphate [cytosol]

181. GLUTACONYL-COA CO-A mc
   CoA [cytosol] + GLUTACONYL-COA m [mitochondrion] <=> CoA [mitochondrion] + GLUTACONYL-COA c [cytosol]

182. GLUTACONYL-COA CO-A xc
   CoA [cytosol] + GLUTACONYL-COA x [peroxisome] <=> CoA [peroxisome] + GLUTACONYL-COA c [cytosol]

183. GLYCERATE pc
   GLYCERATE p [plastid] <=> GLYCERATE c [cytosol]

184. GLYOX pc
   GLYOX p [plastid] <=> GLYOX c [cytosol]

185. GLYOX xc
   GLYOX x [peroxisome] <=> GLYOX c [cytosol]

186. GLY pc
   GLY p [plastid] <=> GLY c [cytosol]

187. GLY xc
   GLY x [peroxisome] <=> GLY c [cytosol]

188. Glycolate pc
   GLYCOLLATE p [plastid] <=> GLYCOLLATE c [cytosol]

189. Glycolate xc
   GLYCOLLATE x [peroxisome] <=> GLYCOLLATE c [cytosol]

190. H2O xc
   H2O [peroxisome] <=> H2O [cytosol]

191. HIS pc
   HIS p [plastid] <=> L-histidine [cytosol]

192. HOMO-CYS pc
   HOMO-CYS p [plastid] <=> HOMO-CYS c [cytosol]

193. HS mc
   HS m [mitochondrion] <=> hydrogen sulfide [cytosol]

194. HS pc
   hydrogen sulfide [plastid] <=> hydrogen sulfide [cytosol]

195. ILE pc
   ILE p [plastid] <=> ILE c [cytosol]

196. L-GAMMA-GLUTAMYLCYSTEINE pc
   L-GAMMA-GLUTAMYLCYSTEINE p [plastid] <=> L-GAMMA-GLUTAMYLCYSTEINE c [cytosol]

197. LEU mc
   LEU m [mitochondrion] <=> LEU c [cytosol]

198. LEU pc
   LEU p [plastid] <=> LEU c [cytosol]

199. LYS pc
   LYS p [plastid] <=> L-lysine [cytosol]

200. Linoleate
   LINOLEIC ACID p [plastid] <=> LINOLEIC ACID c [cytosol]

201. METHYLENE-THF mc
   METHYLENE-THF m [mitochondrion] <=> METHYLENE-THF c [cytosol]

202. METHYLENE-THF pc
   METHYLENE-THF p [plastid] <=> METHYLENE-THF c [cytosol]

203. MET pc
   MET p [plastid] <=> MET c [cytosol]

204. MG+2 pc
   Mg+2 p [plastid] <=> MG+2 c [cytosol]

205. NITRITE pc
   NITRITE p [plastid] <=> NITRITE c [cytosol]

206. O2 mc
   OXYGEN-MOLECULE m [mitochondrion] <=> oxygen [cytosol]

207. O2 pc
   oxygen [plastid] <=> oxygen [cytosol]

208. O2 xc
   oxygen [peroxisome] <=> oxygen [cytosol]

209. OROTATE pc
   OROTATE p [plastid] <=> OROTATE c [cytosol]

210. Oleate
   OLEATE-CPD p [plastid] <=> oleate [cytosol]

211. P-AMINO-BENZOATE mc
   P-AMINO-BENZOATE m [mitochondrion] <=> P-AMINO-BENZOATE c [cytosol]

212. P-AMINO-BENZOATE pc
   P-AMINO-BENZOATE p [plastid] <=> P-AMINO-BENZOATE c [cytosol]

213. PALMITATE pc
   PALMITATE p [plastid] <=> palmitate [cytosol]

214. PEP Pi pc
   phosphate [cytosol] + phosphoenolpyruvate [plastid] <=> phosphate [plastid] + phosphoenolpyruvate [cytosol]

215. PHE pc
   PHE p [plastid] <=> PHE c [cytosol]

216. PRO mc
   L-proline [mitochondrion] <=> L-proline [cytosol]

217. PRO pc
   PRO p [plastid] <=> L-proline [cytosol]

218. Pi xc
   Pi x [peroxisome] <=> phosphate [cytosol]

219. S-ALLANTOIN xc
   S-ALLANTOIN x [peroxisome] <=> S-ALLANTOIN c [cytosol]

220. SAM SHAC pc
   S-adenosyl-L-homocysteine [cytosol] + S-adenosyl-L-methionine [plastid] <=> S-adenosyl-L-methionine [cytosol] + S-adenosyl-L-homocysteine [plastid]

221. SER mc
   SER m [mitochondrion] <=> SER c [cytosol]

222. SER pc
   SER p [plastid] <=> SER c [cytosol]

223. SO3 xc
   SO3 x [peroxisome] <=> SO3 c [cytosol]

224. SO4 pc
   SULFATE p [plastid] <=> sulfate [cytosol]

225. SO4 xc
   SULFATE x [peroxisome] <=> sulfate [cytosol]

226. Stearate
   stearate [plastid] <=> stearate [cytosol]

227. THF mc
   THF m [mitochondrion] <=> THF c [cytosol]

228. THF pc
   THF p [plastid] <=> THF c [cytosol]

229. THREO-DS-ISO-CITRATE xc
   THREO-DS-ISO-CITRATE x [peroxisome] <=> D-threo-isocitrate [cytosol]

230. THR pc
   THR p [plastid] <=> THR c [cytosol]

231. TMP mc
   TMP m [mitochondrion] <=> TMP c [cytosol]

232. TRP pc
   TRP p [plastid] <=> TRP c [cytosol]

233. TYR pc
   TYR p [plastid] <=> TYR c [cytosol]

234. UBIQUINONE UBIQUINOL mc
   an ubiquinone [mitochondrion] + an ubiquinol [cytosol] <=> an ubiquinol [mitochondrion] + an ubiquinone [cytosol]

235. URATE xc
   URATE x [peroxisome] <=> URATE c [cytosol]

236. UTP pc
   UTP p [plastid] <=> UTP c [cytosol]

237. VAL pc
   VAL p [plastid] <=> VAL c [cytosol]

238. X5P Pi pc
   D-xylulose 5-phosphate [plastid] + phosphate [cytosol] <=> phosphate [plastid] + D-xylulose 5-phosphate [cytosol]

239. L-CITRULLINE pc
   L-citrulline [plastid] <=> L-citrulline [cytosol]

240. ORNITHINE CITRULLINE pc
   L-ornithine [plastid] + L-citrulline [cytosol] <=> L-ornithine [cytosol] + L-citrulline [plastid]

241. PROTON pc
   H+ [cytosol] <=> H+ [plastid]

242. Pi H+ pc
   H+ [plastid] + phosphate [plastid] <=> H+ [cytosol] + phosphate [cytosol]

243. PROTON xc
   H+ [cytosol] <=> H+ [peroxisome]

Subsystem: Transport